Fatty Acid Degradation in Corynebacterium urealyticum
Subsystem of 43771.9 (emmamglass/PATHGENN), a genome-scale metabolic model of Corynebacterium urealyticum. It holds 9 reactions and 21 genes.
The model file names no subsystems; reactions are grouped by the subsystem or pathway that their identifiers have in BiGG, VMH, KEGG or MetaCyc, so a group may be only a fragment of its pathway.
The model names genes by KEGG entries, such as elm:ELI_0540. These are probably homologs, not this organism's own genes.

- Butyryl-CoA + FAD <-> Crotonyl-CoA + FADH2 in the cytosol. Butanoyl-CoA:oxygen 2-oxidoreductase (EC 1.3.3.6, 1.3.8.1, 1.3.99.-), encoded by elm:ELI_0540 or gta:BCM27_19030 or cur:cu1753 or cur:cu1845 or fre:Franean1_4497 or cur:cu1687 or fnu:FN1424 or rca:Rcas_1889.
- Crotonyl-CoA + H2O <-> (S)-3-Hydroxybutyryl-CoA in the cytosol. Probable Enoyl-Coa Hydratase/Isomerase (EC 4.2.1.-, 4.2.1.17, 4.2.1.55), encoded by cur:cu1548 or dex:HWD60_13890 or cua:CU7111_0549 or mjd:JDM601_4056 or cur:cu0178 or cua:CU7111_1534 or mcht:MCHIJ_42380.
- NAD + (S)-3-Hydroxybutyryl-CoA <-> Acetoacetyl-CoA + NADH + H+ in the cytosol. Long-Chain-3-Hydroxyacyl-Coa Dehydrogenase (EC 1.1.1.211, 1.1.1.35), encoded by cbw:RR42_s3042 or cur:cu0178.
- 2 Acetyl-CoA <-> CoA + Acetoacetyl-CoA in the cytosol. Acetyl-Coa C-Acyltransferase, Putative / 3-Ketoacyl-Coa Thiolase, Putative (EC 2.3.1.9), encoded by cur:cu1135 or cur:cu0535 or cur:cu0179.
- (S)-3-Hydroxybutyryl-CoA <-> (R)-3-Hydroxybutanoyl-CoA in the cytosol. (S)-3-Hydroxybutanoyl-CoA 3-epimerase (EC 5.1.2.3), encoded by cur:cu0178.
- 1-Alcohol + NAD <-> NADH + H+ + RCHO in the cytosol. primary_alcohol:NAD+ oxidoreductase (EC 1.1.1.1, 1.1.1.71), encoded by mes:Meso_1317 or cur:cu1829.
- FADH2 + (2E)-Dodecenoyl-CoA -> Lauroyl-CoA + FAD in the cytosol. Lauroyl-CoA:(acceptor) 2,3-oxidoreductase (EC 1.3.3.6, 1.3.99.-, 1.3.99.13), encoded by gta:BCM27_19030 or cur:cu1753 or cur:cu1845 or fre:Franean1_4497 or cur:cu1687 or rca:Rcas_1889.
- FADH2 + (2E)-Octenoyl-CoA -> Octanoyl-CoA + FAD in the cytosol. Octanoyl-CoA:oxygen 2-oxidoreductase (EC 1.3.3.6, 1.3.99.-, 1.3.99.13), encoded by gta:BCM27_19030 or cur:cu1753 or cur:cu1845 or fre:Franean1_4497 or cur:cu1687 or rca:Rcas_1889.
- FADH2 + (2E)-Decenoyl-CoA -> Decanoyl-CoA + FAD in the cytosol. Decanoyl-CoA:(acceptor) 2,3-oxidoreductase (EC 1.3.3.6, 1.3.99.-, 1.3.99.13), encoded by gta:BCM27_19030 or cur:cu1753 or cur:cu1845 or fre:Franean1_4497 or cur:cu1687 or rca:Rcas_1889.